Organism: Mus musculus
Category: Metabolite Pathway / Metabolic
Propagated by homology from SMP0017074

Summary:
A triglyceride (TG, triacylglycerol, TAG, or triacylglyceride) is an ester derived from glycerol and three fatty acids. Triglycerides are the main constituents of body fat in humans and other animals, as well as vegetable fat. They are also present in the blood to enable the bidirectional transference of adipose fat and blood glucose from the liver, and are a major component of human skin oils (Wikipedia). De novo biosynthesis of triglycerides is also known as the phosphatidic acid pathway, and it is mainly associated with the liver and adipose tissue. All membrane-localized enzymes are coloured dark green in the image. First, dihydroxyacetone phosphate (or glycerone phosphate) from glycolysis is used by the cytosolic enzyme glycerol-3-phosphate dehydrogenase [NAD(+)] to synthesize sn-glycerol 3-phosphate. Second, the mitochondrial outer membrane enzyme glycerol-3-phosphate acyltransferase esterifies an acyl-group to the sn-1 position of sn-glycerol 3-phosphate to form 1-acyl-sn-glycerol 3-phosphate (lysophosphatidic acid or LPA). The next three steps are localized to the endoplasmic reticulum membrane. The enzyme 1-acyl-sn-glycerol-3-phosphate acyltransferase converts LPA into phosphatidic acid (1,2-diacyl-sn-glycerol 3-phosphate) by esterifying an acyl-group to the sn-2 position of the glycerol backbone. Next, magnesium-dependent phosphatidate phosphatase catalyzes the conversion of phosphatidic acid into diacylglycerol. Last, the enzyme diacylglycerol O-acyltransferase synthesizes triacylglycerol from diacylglycerol and a fatty acyl-CoA.

Proteins:
Diacylglycerol O-acyltransferase 1 (Dgat1, Q9Z2A7); Glycerol-3-phosphate acyltransferase 1, mitochondrial (Gpam, Q61586); Phosphatidate phosphatase LPIN1 (Lpin1, Q91ZP3); 1-acyl-sn-glycerol-3-phosphate acyltransferase beta (Agpat2, Q8K3K7); Glycerol-3-phosphate dehydrogenase [NAD(+)], cytoplasmic (Gpd1, P13707)

Metabolites:
Coenzyme A; DG(15:0/22:0/0:0); Dihydroxyacetone phosphate; Docosahexaenoyl-CoA; Docosanoyl-CoA; Glycerol 3-phosphate; Hydrogen Ion; LPA(15:0/0:0); NAD; NADH; PA(15:0/22:0); Pentadecanoyl-CoA; Phosphate; TG(15:0/22:0/22:6(4Z,7Z,10Z,13Z,16Z,19Z)); Water

Steps:
1. NADH + Dihydroxyacetone phosphate + Hydrogen Ion => NAD + Glycerol 3-phosphate; enzyme: Glycerol-3-phosphate dehydrogenase [NAD(+)], cytoplasmic (Gpd1)
2. Pentadecanoyl-CoA + Glycerol 3-phosphate => Coenzyme A + LPA(15:0/0:0); enzyme: Glycerol-3-phosphate acyltransferase 1, mitochondrial (Gpam)
3. Transport: LPA(15:0/0:0) [Mitochondrial Outer Membrane] => LPA(15:0/0:0) [Endoplasmic Reticulum Membrane]
4. Docosanoyl-CoA + LPA(15:0/0:0) => Coenzyme A + PA(15:0/22:0); enzyme: 1-acyl-sn-glycerol-3-phosphate acyltransferase beta (Agpat2)
5. PA(15:0/22:0) + Water => DG(15:0/22:0/0:0) + Phosphate; enzyme: Phosphatidate phosphatase LPIN1 (Lpin1)
6. DG(15:0/22:0/0:0) + Docosahexaenoyl-CoA => Coenzyme A + TG(15:0/22:0/22:6(4Z,7Z,10Z,13Z,16Z,19Z)); enzyme: Diacylglycerol O-acyltransferase 1 (Dgat1)

Linked pathways:
Glycolysis via Dihydroxyacetone phosphate

References:
PMID 8944226, PMID 3027100, PMID 3755721, PMID 3015943, PMID 11792863, PMID 11138012, PMID 16141072

Pathway: De Novo Triacylglycerol Biosynthesis TG(15:0/22:0/22:6(4Z,7Z,10Z,13Z,16Z,19Z)) (SMP0065083, PW066093)